Transport in an organism or community that the file does not name (part 11 of 15)
Subsystem of iAM957_Regulated_two-cell_model (extrevaro/CYANICA), a genome-scale metabolic model of an organism or community that the file does not name. It holds 3155 reactions.
The model file names no subsystems; reactions are grouped by the subsystem or pathway that their identifiers have in BiGG, VMH, KEGG or MetaCyc, so a group may be only a fragment of its pathway.

2076. Heterocyst_SBP
   Heterocyst_h2o [cytosol] + Heterocyst_s17bp [cytosol] => Heterocyst_pi [cytosol] + Heterocyst_s7p [cytosol] + Heterocyst_Av_1680

2077. Heterocyst_SBP
   Heterocyst_h2o [cytosol] + Heterocyst_s17bp [cytosol] => Heterocyst_pi [cytosol] + Heterocyst_s7p [cytosol] + Heterocyst_Av_3697

2078. Heterocyst_PSP_L
   Heterocyst_h2o [cytosol] + Heterocyst_pser-L [cytosol] => Heterocyst_pi [cytosol] + Heterocyst_ser-L [cytosol] + Heterocyst_Av_0278

2079. Heterocyst_SERAT_f
   Heterocyst_accoa [cytosol] + Heterocyst_ser-L [cytosol] => Heterocyst_coa [cytosol] + Heterocyst_acser [cytosol] + Heterocyst_Av_5017

2080. Heterocyst_MCOATA_b
   Heterocyst_coa [cytosol] + Heterocyst_malACP [cytosol] => Heterocyst_malcoa [cytosol] + Heterocyst_ACP [cytosol] + Heterocyst_Av_2730

2081. Heterocyst_PACCOAL
   Heterocyst_atp [cytosol] + Heterocyst_coa [cytosol] + Heterocyst_pac [cytosol] => Heterocyst_ppi [cytosol] + Heterocyst_amp [cytosol] + Heterocyst_phaccoa [cytosol] + Heterocyst_Av_0218

2082. Heterocyst_SUCBZL
   Heterocyst_atp [cytosol] + Heterocyst_coa [cytosol] + Heterocyst_sucbz [cytosol] => Heterocyst_ppi [cytosol] + Heterocyst_amp [cytosol] + Heterocyst_sbzcoa [cytosol] + Heterocyst_Av_2636

2083. Heterocyst_DHNCOAS
   Heterocyst_h [cytosol] + Heterocyst_sbzcoa [cytosol] => Heterocyst_h2o [cytosol] + Heterocyst_14dhncoa [cytosol] + Heterocyst_Av_0166

2084. Heterocyst_DHNCOAT
   Heterocyst_h2o [cytosol] + Heterocyst_14dhncoa [cytosol] => Heterocyst_h [cytosol] + Heterocyst_coa [cytosol] + Heterocyst_dhna [cytosol] + Heterocyst_Av_0397

2085. Heterocyst_CYO1b2pp
   4 Heterocyst_h [cytosol] + 2 Heterocyst_pcrd [periplasm] + 0.5 Heterocyst_o2 [periplasm] => 2 Heterocyst_h [periplasm] + 2 Heterocyst_pcox [periplasm] + Heterocyst_h2o [periplasm] + Heterocyst_Av_0529

2086. Heterocyst_NH4tpp
   Heterocyst_h [periplasm] + Heterocyst_nh4 [periplasm] => Heterocyst_h [cytosol] + Heterocyst_nh4 [cytosol] + Heterocyst_Av_2955

2087. Heterocyst_CYO1b2pp
   4 Heterocyst_h [cytosol] + 2 Heterocyst_pcrd [periplasm] + 0.5 Heterocyst_o2 [periplasm] => 2 Heterocyst_h [periplasm] + 2 Heterocyst_pcox [periplasm] + Heterocyst_h2o [periplasm] + Heterocyst_Av_3576

2088. Heterocyst_NH4tpp
   Heterocyst_h [periplasm] + Heterocyst_nh4 [periplasm] => Heterocyst_h [cytosol] + Heterocyst_nh4 [cytosol] + Heterocyst_Av_2956

2089. Heterocyst_CYO1b2pp
   4 Heterocyst_h [cytosol] + 2 Heterocyst_pcrd [periplasm] + 0.5 Heterocyst_o2 [periplasm] => 2 Heterocyst_h [periplasm] + 2 Heterocyst_pcox [periplasm] + Heterocyst_h2o [periplasm] + Heterocyst_Av_4299

2090. Heterocyst_NAt3pp
   Heterocyst_h [periplasm] + Heterocyst_na1 [cytosol] => Heterocyst_h [cytosol] + Heterocyst_na1 [periplasm] + Heterocyst_Av_1069

2091. Heterocyst_CYO1b2pp
   4 Heterocyst_h [cytosol] + 2 Heterocyst_pcrd [periplasm] + 0.5 Heterocyst_o2 [periplasm] => 2 Heterocyst_h [periplasm] + 2 Heterocyst_pcox [periplasm] + Heterocyst_h2o [periplasm] + Heterocyst_Av_B0178 + Heterocyst_Av_0446

2092. Heterocyst_NAt3pp
   Heterocyst_h [periplasm] + Heterocyst_na1 [cytosol] => Heterocyst_h [cytosol] + Heterocyst_na1 [periplasm] + Heterocyst_Av_2041

2093. Heterocyst_CYO1b2pp
   4 Heterocyst_h [cytosol] + 2 Heterocyst_pcrd [periplasm] + 0.5 Heterocyst_o2 [periplasm] => 2 Heterocyst_h [periplasm] + 2 Heterocyst_pcox [periplasm] + Heterocyst_h2o [periplasm] + Heterocyst_Av_0528

2094. Heterocyst_NAt3pp
   Heterocyst_h [periplasm] + Heterocyst_na1 [cytosol] => Heterocyst_h [cytosol] + Heterocyst_na1 [periplasm] + Heterocyst_Av_1632

2095. Heterocyst_CYO1b2pp
   4 Heterocyst_h [cytosol] + 2 Heterocyst_pcrd [periplasm] + 0.5 Heterocyst_o2 [periplasm] => 2 Heterocyst_h [periplasm] + 2 Heterocyst_pcox [periplasm] + Heterocyst_h2o [periplasm] + Heterocyst_Av_3577

2096. Heterocyst_NAt3pp
   Heterocyst_h [periplasm] + Heterocyst_na1 [cytosol] => Heterocyst_h [cytosol] + Heterocyst_na1 [periplasm] + Heterocyst_Av_3029

2097. Heterocyst_CYO1b2pp
   4 Heterocyst_h [cytosol] + 2 Heterocyst_pcrd [periplasm] + 0.5 Heterocyst_o2 [periplasm] => 2 Heterocyst_h [periplasm] + 2 Heterocyst_pcox [periplasm] + Heterocyst_h2o [periplasm] + Heterocyst_Av_4298

2098. Heterocyst_NAt3pp
   Heterocyst_h [periplasm] + Heterocyst_na1 [cytosol] => Heterocyst_h [cytosol] + Heterocyst_na1 [periplasm] + Heterocyst_Av_4587

2099. Heterocyst_CYO1b2pp
   4 Heterocyst_h [cytosol] + 2 Heterocyst_pcrd [periplasm] + 0.5 Heterocyst_o2 [periplasm] => 2 Heterocyst_h [periplasm] + 2 Heterocyst_pcox [periplasm] + Heterocyst_h2o [periplasm] + Heterocyst_Av_B0179 + Heterocyst_Av_0448

2100. Heterocyst_NAt3pp
   Heterocyst_h [periplasm] + Heterocyst_na1 [cytosol] => Heterocyst_h [cytosol] + Heterocyst_na1 [periplasm] + Heterocyst_Av_2740

2101. Heterocyst_CYO1b2pp
   4 Heterocyst_h [cytosol] + 2 Heterocyst_pcrd [periplasm] + 0.5 Heterocyst_o2 [periplasm] => 2 Heterocyst_h [periplasm] + 2 Heterocyst_pcox [periplasm] + Heterocyst_h2o [periplasm] + Heterocyst_Av_0530

2102. Heterocyst_Ktpp
   Heterocyst_h [periplasm] + Heterocyst_k [periplasm] => Heterocyst_h [cytosol] + Heterocyst_k [cytosol] + Heterocyst_Av_0727 + Heterocyst_Av_4804 + Heterocyst_Av_4805

2103. Heterocyst_CYO1b2pp
   4 Heterocyst_h [cytosol] + 2 Heterocyst_pcrd [periplasm] + 0.5 Heterocyst_o2 [periplasm] => 2 Heterocyst_h [periplasm] + 2 Heterocyst_pcox [periplasm] + Heterocyst_h2o [periplasm] + Heterocyst_Av_3575

2104. Heterocyst_ARBTNtex
   Heterocyst_h [periplasm] + Heterocyst_arbtn [periplasm] => Heterocyst_h [cytosol] + Heterocyst_arbtn [extracellular space] Closed in the default model.

2105. Heterocyst_CYO1b2pp
   4 Heterocyst_h [cytosol] + 2 Heterocyst_pcrd [periplasm] + 0.5 Heterocyst_o2 [periplasm] => 2 Heterocyst_h [periplasm] + 2 Heterocyst_pcox [periplasm] + Heterocyst_h2o [periplasm] + Heterocyst_Av_4300

2106. Heterocyst_ARBTNtonex
   Heterocyst_h [periplasm] + Heterocyst_arbtn-fe3 [extracellular space] => Heterocyst_h [cytosol] + Heterocyst_arbtn-fe3 [periplasm] Closed in the default model.

2107. Heterocyst_ARBTNabcpp
   Heterocyst_atp [cytosol] + Heterocyst_h2o [cytosol] + Heterocyst_arbtn-fe3 [periplasm] => Heterocyst_adp [cytosol] + Heterocyst_h [cytosol] + Heterocyst_pi [cytosol] + Heterocyst_arbtn-fe3 [cytosol] Closed in the default model.

2108. Heterocyst_CYO1b2pp
   4 Heterocyst_h [cytosol] + 2 Heterocyst_pcrd [periplasm] + 0.5 Heterocyst_o2 [periplasm] => 2 Heterocyst_h [periplasm] + 2 Heterocyst_pcox [periplasm] + Heterocyst_h2o [periplasm] + Heterocyst_Av_B0177

2109. Heterocyst_ARBTNtpp
   Heterocyst_h [periplasm] + Heterocyst_arbtn [cytosol] => Heterocyst_h [cytosol] + Heterocyst_arbtn [periplasm] Closed in the default model.

2110. Heterocyst_CYO1bpp
   4 Heterocyst_h [cytosol] + 0.5 Heterocyst_o2 [periplasm] + 2 Heterocyst_focytc6 [periplasm] => 2 Heterocyst_h [periplasm] + Heterocyst_h2o [periplasm] + 2 Heterocyst_ficytc6 [periplasm] + Heterocyst_Av_0447

2111. Heterocyst_FE2t3pp
   Heterocyst_h [periplasm] + Heterocyst_fe2 [cytosol] => Heterocyst_h [cytosol] + Heterocyst_fe2 [periplasm] Closed in the default model.

2112. Heterocyst_FE2abcpp
   Heterocyst_atp [cytosol] + Heterocyst_h2o [cytosol] + Heterocyst_fe2 [periplasm] => Heterocyst_adp [cytosol] + Heterocyst_h [cytosol] + Heterocyst_pi [cytosol] + Heterocyst_fe2 [cytosol] + Heterocyst_Av_B0169

2113. Heterocyst_FCLT
   Heterocyst_ppp9 [cytosol] + Heterocyst_fe2 [cytosol] => 2 Heterocyst_h [cytosol] + Heterocyst_pheme [cytosol] + Heterocyst_Av_1574

2114. Heterocyst_CYO1bpp
   4 Heterocyst_h [cytosol] + 0.5 Heterocyst_o2 [periplasm] + 2 Heterocyst_focytc6 [periplasm] => 2 Heterocyst_h [periplasm] + Heterocyst_h2o [periplasm] + 2 Heterocyst_ficytc6 [periplasm] + Heterocyst_Av_0529

2115. Heterocyst_GLUt2rpp_f
   Heterocyst_h [periplasm] + Heterocyst_glu-L [periplasm] => Heterocyst_h [cytosol] + Heterocyst_glu-L [cytosol]

2116. Heterocyst_ACGS
   Heterocyst_accoa [cytosol] + Heterocyst_glu-L [cytosol] => Heterocyst_h [cytosol] + Heterocyst_coa [cytosol] + Heterocyst_acglu [cytosol] + Heterocyst_Av_3118

2117. Heterocyst_CYO1bpp
   4 Heterocyst_h [cytosol] + 0.5 Heterocyst_o2 [periplasm] + 2 Heterocyst_focytc6 [periplasm] => 2 Heterocyst_h [periplasm] + Heterocyst_h2o [periplasm] + 2 Heterocyst_ficytc6 [periplasm] + Heterocyst_Av_3576

2118. Heterocyst_Htex_b
   Heterocyst_h [periplasm] => Heterocyst_h [extracellular space]

2119. Heterocyst_Htex_f
   Heterocyst_h [extracellular space] => Heterocyst_h [periplasm]

2120. Heterocyst_MNt2pp
   Heterocyst_h [periplasm] + Heterocyst_mn2 [periplasm] => Heterocyst_h [cytosol] + Heterocyst_mn2 [cytosol]

2121. Heterocyst_CYO1bpp
   4 Heterocyst_h [cytosol] + 0.5 Heterocyst_o2 [periplasm] + 2 Heterocyst_focytc6 [periplasm] => 2 Heterocyst_h [periplasm] + Heterocyst_h2o [periplasm] + 2 Heterocyst_ficytc6 [periplasm] + Heterocyst_Av_4299

2122. Heterocyst_PYRtpp_f
   Heterocyst_h [periplasm] + Heterocyst_pyr [periplasm] => Heterocyst_h [cytosol] + Heterocyst_pyr [cytosol] Closed in the default model.

2123. Heterocyst_CYO1bpp
   4 Heterocyst_h [cytosol] + 0.5 Heterocyst_o2 [periplasm] + 2 Heterocyst_focytc6 [periplasm] => 2 Heterocyst_h [periplasm] + Heterocyst_h2o [periplasm] + 2 Heterocyst_ficytc6 [periplasm] + Heterocyst_Av_B0178 + Heterocyst_Av_0446

2124. Heterocyst_SPMDt2pp
   Heterocyst_h [periplasm] + Heterocyst_spmd [periplasm] => Heterocyst_h [cytosol] + Heterocyst_spmd [cytosol]

2125. Heterocyst_CYO1bpp
   4 Heterocyst_h [cytosol] + 0.5 Heterocyst_o2 [periplasm] + 2 Heterocyst_focytc6 [periplasm] => 2 Heterocyst_h [periplasm] + Heterocyst_h2o [periplasm] + 2 Heterocyst_ficytc6 [periplasm] + Heterocyst_Av_0528

2126. Heterocyst_CYO1bpp
   4 Heterocyst_h [cytosol] + 0.5 Heterocyst_o2 [periplasm] + 2 Heterocyst_focytc6 [periplasm] => 2 Heterocyst_h [periplasm] + Heterocyst_h2o [periplasm] + 2 Heterocyst_ficytc6 [periplasm] + Heterocyst_Av_3577

2127. Heterocyst_CYO1bpp
   4 Heterocyst_h [cytosol] + 0.5 Heterocyst_o2 [periplasm] + 2 Heterocyst_focytc6 [periplasm] => 2 Heterocyst_h [periplasm] + Heterocyst_h2o [periplasm] + 2 Heterocyst_ficytc6 [periplasm] + Heterocyst_Av_4298

2128. Heterocyst_CYO1bpp
   4 Heterocyst_h [cytosol] + 0.5 Heterocyst_o2 [periplasm] + 2 Heterocyst_focytc6 [periplasm] => 2 Heterocyst_h [periplasm] + Heterocyst_h2o [periplasm] + 2 Heterocyst_ficytc6 [periplasm] + Heterocyst_Av_B0179 + Heterocyst_Av_0448

2129. Heterocyst_CYO1bpp
   4 Heterocyst_h [cytosol] + 0.5 Heterocyst_o2 [periplasm] + 2 Heterocyst_focytc6 [periplasm] => 2 Heterocyst_h [periplasm] + Heterocyst_h2o [periplasm] + 2 Heterocyst_ficytc6 [periplasm] + Heterocyst_Av_0530

2130. Heterocyst_CYO1bpp
   4 Heterocyst_h [cytosol] + 0.5 Heterocyst_o2 [periplasm] + 2 Heterocyst_focytc6 [periplasm] => 2 Heterocyst_h [periplasm] + Heterocyst_h2o [periplasm] + 2 Heterocyst_ficytc6 [periplasm] + Heterocyst_Av_3575

2131. Heterocyst_CYO1bpp
   4 Heterocyst_h [cytosol] + 0.5 Heterocyst_o2 [periplasm] + 2 Heterocyst_focytc6 [periplasm] => 2 Heterocyst_h [periplasm] + Heterocyst_h2o [periplasm] + 2 Heterocyst_ficytc6 [periplasm] + Heterocyst_Av_4300

2132. Heterocyst_CYO1bpp
   4 Heterocyst_h [cytosol] + 0.5 Heterocyst_o2 [periplasm] + 2 Heterocyst_focytc6 [periplasm] => 2 Heterocyst_h [periplasm] + Heterocyst_h2o [periplasm] + 2 Heterocyst_ficytc6 [periplasm] + Heterocyst_Av_B0177

2133. Heterocyst_FALDH2_b
   Heterocyst_h [cytosol] + Heterocyst_nadh [cytosol] + Heterocyst_sfglutth [cytosol] => Heterocyst_nad [cytosol] + Heterocyst_hmgth [cytosol] + Heterocyst_Av_1089

2134. Heterocyst_NABTNO
   Heterocyst_h2o [cytosol] + Heterocyst_nad [cytosol] + Heterocyst_n4abutn [cytosol] => 2 Heterocyst_h [cytosol] + Heterocyst_nadh [cytosol] + Heterocyst_4aabutn [cytosol] + Heterocyst_Av_1554

2135. Heterocyst_HCO3E_b
   Heterocyst_h [cytosol] + Heterocyst_hco3 [cytosol] => Heterocyst_h2o [cytosol] + Heterocyst_co2 [cytosol] + Heterocyst_Av_0973 Closed in the default model.

2136. Heterocyst_CO2tpp
   Heterocyst_co2 [cytosol] => Heterocyst_co2 [periplasm]

2137. Heterocyst_CO2tex_b
   Heterocyst_co2 [periplasm] => Heterocyst_co2 [extracellular space]

2138. Heterocyst_CO2tex_f
   Heterocyst_co2 [extracellular space] => Heterocyst_co2 [periplasm]

2139. Heterocyst_SFGTH
   Heterocyst_h2o [cytosol] + Heterocyst_sfglutth [cytosol] => Heterocyst_h [cytosol] + Heterocyst_gthrd [cytosol] + Heterocyst_for [cytosol] + Heterocyst_Av_1087

2140. Heterocyst_FDH
   Heterocyst_nad [cytosol] + Heterocyst_for [cytosol] => Heterocyst_nadh [cytosol] + Heterocyst_co2 [cytosol] + Heterocyst_Av_3783

2141. Heterocyst_HAMR
   2 Heterocyst_h [cytosol] + Heterocyst_nadh [cytosol] + Heterocyst_ham [cytosol] => Heterocyst_h2o [cytosol] + Heterocyst_nad [cytosol] + Heterocyst_nh4 [cytosol] + Heterocyst_Av_3188

2142. Heterocyst_BPNT2
   Heterocyst_h2o [cytosol] + Heterocyst_paps [cytosol] => Heterocyst_pi [cytosol] + Heterocyst_aps [cytosol] + Heterocyst_Av_1985

2143. Heterocyst_FA80ACPHi
   Heterocyst_h2o [cytosol] + Heterocyst_ocACP [cytosol] => Heterocyst_h [cytosol] + Heterocyst_ACP [cytosol] + Heterocyst_octa [cytosol] + Heterocyst_Av_3990

2144. Heterocyst_HCO3E_b
   Heterocyst_h [cytosol] + Heterocyst_hco3 [cytosol] => Heterocyst_h2o [cytosol] + Heterocyst_co2 [cytosol] + Heterocyst_Av_0990 Closed in the default model.

2145. Heterocyst_FA80ACPHi
   Heterocyst_h2o [cytosol] + Heterocyst_ocACP [cytosol] => Heterocyst_h [cytosol] + Heterocyst_ACP [cytosol] + Heterocyst_octa [cytosol] + Heterocyst_Av_4730

2146. Heterocyst_HCO3E_b
   Heterocyst_h [cytosol] + Heterocyst_hco3 [cytosol] => Heterocyst_h2o [cytosol] + Heterocyst_co2 [cytosol] + Heterocyst_Av_0991 Closed in the default model.

2147. Heterocyst_FA100ACPHi
   Heterocyst_h2o [cytosol] + Heterocyst_dcaACP [cytosol] => Heterocyst_h [cytosol] + Heterocyst_ACP [cytosol] + Heterocyst_dca [cytosol] + Heterocyst_Av_3990

2148. Heterocyst_HCO3E_b
   Heterocyst_h [cytosol] + Heterocyst_hco3 [cytosol] => Heterocyst_h2o [cytosol] + Heterocyst_co2 [cytosol] + Heterocyst_Av_2165 Closed in the default model.

2149. Heterocyst_FA100ACPHi
   Heterocyst_h2o [cytosol] + Heterocyst_dcaACP [cytosol] => Heterocyst_h [cytosol] + Heterocyst_ACP [cytosol] + Heterocyst_dca [cytosol] + Heterocyst_Av_4730

2150. Heterocyst_CYNTAH
   3 Heterocyst_h [cytosol] + Heterocyst_hco3 [cytosol] + Heterocyst_cynt [cytosol] => 2 Heterocyst_co2 [cytosol] + Heterocyst_nh4 [cytosol] + Heterocyst_Av_3015

2151. Heterocyst_CTPS1
   Heterocyst_atp [cytosol] + Heterocyst_utp [cytosol] + Heterocyst_nh4 [cytosol] => Heterocyst_adp [cytosol] + 2 Heterocyst_h [cytosol] + Heterocyst_pi [cytosol] + Heterocyst_ctp [cytosol] + Heterocyst_Av_2267

2152. Heterocyst_DASYN180
   Heterocyst_h [cytosol] + Heterocyst_ctp [cytosol] + Heterocyst_pa180 [cytosol] => Heterocyst_ppi [cytosol] + Heterocyst_cdpdodecg [cytosol] + Heterocyst_Av_1818

2153. Heterocyst_PGSA180
   Heterocyst_glyc3p [cytosol] + Heterocyst_cdpdodecg [cytosol] => Heterocyst_h [cytosol] + Heterocyst_cmp [cytosol] + Heterocyst_pgp180 [cytosol] + Heterocyst_Av_1643

2154. Heterocyst_CYTK1_f
   Heterocyst_atp [cytosol] + Heterocyst_cmp [cytosol] => Heterocyst_adp [cytosol] + Heterocyst_cdp [cytosol] + Heterocyst_Av_0964

2155. Heterocyst_NDPK3_f
   Heterocyst_atp [cytosol] + Heterocyst_cdp [cytosol] => Heterocyst_adp [cytosol] + Heterocyst_ctp [cytosol] + Heterocyst_Av_3424

2156. Heterocyst_DASYN181
   Heterocyst_h [cytosol] + Heterocyst_ctp [cytosol] + Heterocyst_pa181 [cytosol] => Heterocyst_ppi [cytosol] + Heterocyst_cdpdodec11eg [cytosol] + Heterocyst_Av_1818

2157. Heterocyst_PGSA181
   Heterocyst_glyc3p [cytosol] + Heterocyst_cdpdodec11eg [cytosol] => Heterocyst_h [cytosol] + Heterocyst_cmp [cytosol] + Heterocyst_pgp181 [cytosol] + Heterocyst_Av_1643

2158. Heterocyst_KAS15
   Heterocyst_h [cytosol] + Heterocyst_accoa [cytosol] + Heterocyst_malACP [cytosol] => Heterocyst_coa [cytosol] + Heterocyst_co2 [cytosol] + Heterocyst_actACP [cytosol] + Heterocyst_Av_2729

2159. Heterocyst_KAS14
   Heterocyst_h [cytosol] + Heterocyst_malACP [cytosol] + Heterocyst_acACP [cytosol] => Heterocyst_co2 [cytosol] + Heterocyst_ACP [cytosol] + Heterocyst_actACP [cytosol] + Heterocyst_Av_1238

2160. Heterocyst_KAS14
   Heterocyst_h [cytosol] + Heterocyst_malACP [cytosol] + Heterocyst_acACP [cytosol] => Heterocyst_co2 [cytosol] + Heterocyst_ACP [cytosol] + Heterocyst_actACP [cytosol] + Heterocyst_Av_3646

2161. Heterocyst_3OAS60
   Heterocyst_h [cytosol] + Heterocyst_malACP [cytosol] + Heterocyst_butACP [cytosol] => Heterocyst_co2 [cytosol] + Heterocyst_ACP [cytosol] + Heterocyst_3ohexACP [cytosol] + Heterocyst_Av_3646

2162. Heterocyst_EAR60y
   Heterocyst_h [cytosol] + Heterocyst_nadph [cytosol] + Heterocyst_thex2eACP [cytosol] => Heterocyst_nadp [cytosol] + Heterocyst_hexACP [cytosol] + Heterocyst_Av_3284

2163. Heterocyst_3OAS80
   Heterocyst_h [cytosol] + Heterocyst_malACP [cytosol] + Heterocyst_hexACP [cytosol] => Heterocyst_co2 [cytosol] + Heterocyst_ACP [cytosol] + Heterocyst_3ooctACP [cytosol] + Heterocyst_Av_1238

2164. Heterocyst_3OAS80
   Heterocyst_h [cytosol] + Heterocyst_malACP [cytosol] + Heterocyst_hexACP [cytosol] => Heterocyst_co2 [cytosol] + Heterocyst_ACP [cytosol] + Heterocyst_3ooctACP [cytosol] + Heterocyst_Av_3646

2165. Heterocyst_3OAR100_b
   Heterocyst_nadp [cytosol] + Heterocyst_3hdecACP [cytosol] => Heterocyst_h [cytosol] + Heterocyst_nadph [cytosol] + Heterocyst_3odecACP [cytosol] + Heterocyst_Av_0311

2166. Heterocyst_3OAR100_f
   Heterocyst_h [cytosol] + Heterocyst_nadph [cytosol] + Heterocyst_3odecACP [cytosol] => Heterocyst_nadp [cytosol] + Heterocyst_3hdecACP [cytosol] + Heterocyst_Av_0311

2167. Heterocyst_3OAR100_b
   Heterocyst_nadp [cytosol] + Heterocyst_3hdecACP [cytosol] => Heterocyst_h [cytosol] + Heterocyst_nadph [cytosol] + Heterocyst_3odecACP [cytosol] + Heterocyst_Av_1572

2168. Heterocyst_3OAR100_f
   Heterocyst_h [cytosol] + Heterocyst_nadph [cytosol] + Heterocyst_3odecACP [cytosol] => Heterocyst_nadp [cytosol] + Heterocyst_3hdecACP [cytosol] + Heterocyst_Av_1572

2169. Heterocyst_3OAR100_b
   Heterocyst_nadp [cytosol] + Heterocyst_3hdecACP [cytosol] => Heterocyst_h [cytosol] + Heterocyst_nadph [cytosol] + Heterocyst_3odecACP [cytosol] + Heterocyst_Av_2965

2170. Heterocyst_3OAR100_f
   Heterocyst_h [cytosol] + Heterocyst_nadph [cytosol] + Heterocyst_3odecACP [cytosol] => Heterocyst_nadp [cytosol] + Heterocyst_3hdecACP [cytosol] + Heterocyst_Av_2965

2171. Heterocyst_3OAR100_b
   Heterocyst_nadp [cytosol] + Heterocyst_3hdecACP [cytosol] => Heterocyst_h [cytosol] + Heterocyst_nadph [cytosol] + Heterocyst_3odecACP [cytosol] + Heterocyst_Av_3459

2172. Heterocyst_3OAR100_f
   Heterocyst_h [cytosol] + Heterocyst_nadph [cytosol] + Heterocyst_3odecACP [cytosol] => Heterocyst_nadp [cytosol] + Heterocyst_3hdecACP [cytosol] + Heterocyst_Av_3459

2173. Heterocyst_3OAR100_b
   Heterocyst_nadp [cytosol] + Heterocyst_3hdecACP [cytosol] => Heterocyst_h [cytosol] + Heterocyst_nadph [cytosol] + Heterocyst_3odecACP [cytosol] + Heterocyst_Av_3764

2174. Heterocyst_3OAR100_f
   Heterocyst_h [cytosol] + Heterocyst_nadph [cytosol] + Heterocyst_3odecACP [cytosol] => Heterocyst_nadp [cytosol] + Heterocyst_3hdecACP [cytosol] + Heterocyst_Av_3764

2175. Heterocyst_3HAD100
   Heterocyst_3hdecACP [cytosol] => Heterocyst_h2o [cytosol] + Heterocyst_tdec2eACP [cytosol] + Heterocyst_Av_0096

2176. Heterocyst_FA120ACPHi
   Heterocyst_h2o [cytosol] + Heterocyst_ddcaACP [cytosol] => Heterocyst_h [cytosol] + Heterocyst_ACP [cytosol] + Heterocyst_ddca [cytosol] + Heterocyst_Av_3990

2177. Heterocyst_EAR80y
   Heterocyst_h [cytosol] + Heterocyst_nadph [cytosol] + Heterocyst_toct2eACP [cytosol] => Heterocyst_nadp [cytosol] + Heterocyst_ocACP [cytosol] + Heterocyst_Av_3284

2178. Heterocyst_3OAR120_b
   Heterocyst_nadp [cytosol] + Heterocyst_3hddecACP [cytosol] => Heterocyst_h [cytosol] + Heterocyst_nadph [cytosol] + Heterocyst_3oddecACP [cytosol] + Heterocyst_Av_0311

2179. Heterocyst_3OAR120_f
   Heterocyst_h [cytosol] + Heterocyst_nadph [cytosol] + Heterocyst_3oddecACP [cytosol] => Heterocyst_nadp [cytosol] + Heterocyst_3hddecACP [cytosol] + Heterocyst_Av_0311

2180. Heterocyst_3OAR120_b
   Heterocyst_nadp [cytosol] + Heterocyst_3hddecACP [cytosol] => Heterocyst_h [cytosol] + Heterocyst_nadph [cytosol] + Heterocyst_3oddecACP [cytosol] + Heterocyst_Av_1572

2181. Heterocyst_3OAR120_f
   Heterocyst_h [cytosol] + Heterocyst_nadph [cytosol] + Heterocyst_3oddecACP [cytosol] => Heterocyst_nadp [cytosol] + Heterocyst_3hddecACP [cytosol] + Heterocyst_Av_1572

2182. Heterocyst_3OAR120_b
   Heterocyst_nadp [cytosol] + Heterocyst_3hddecACP [cytosol] => Heterocyst_h [cytosol] + Heterocyst_nadph [cytosol] + Heterocyst_3oddecACP [cytosol] + Heterocyst_Av_2965

2183. Heterocyst_3OAR120_f
   Heterocyst_h [cytosol] + Heterocyst_nadph [cytosol] + Heterocyst_3oddecACP [cytosol] => Heterocyst_nadp [cytosol] + Heterocyst_3hddecACP [cytosol] + Heterocyst_Av_2965

2184. Heterocyst_3OAR120_b
   Heterocyst_nadp [cytosol] + Heterocyst_3hddecACP [cytosol] => Heterocyst_h [cytosol] + Heterocyst_nadph [cytosol] + Heterocyst_3oddecACP [cytosol] + Heterocyst_Av_3459

2185. Heterocyst_3OAR120_f
   Heterocyst_h [cytosol] + Heterocyst_nadph [cytosol] + Heterocyst_3oddecACP [cytosol] => Heterocyst_nadp [cytosol] + Heterocyst_3hddecACP [cytosol] + Heterocyst_Av_3459

2186. Heterocyst_3OAR120_b
   Heterocyst_nadp [cytosol] + Heterocyst_3hddecACP [cytosol] => Heterocyst_h [cytosol] + Heterocyst_nadph [cytosol] + Heterocyst_3oddecACP [cytosol] + Heterocyst_Av_3764

2187. Heterocyst_3OAR120_f
   Heterocyst_h [cytosol] + Heterocyst_nadph [cytosol] + Heterocyst_3oddecACP [cytosol] => Heterocyst_nadp [cytosol] + Heterocyst_3hddecACP [cytosol] + Heterocyst_Av_3764

2188. Heterocyst_3HAD120
   Heterocyst_3hddecACP [cytosol] => Heterocyst_h2o [cytosol] + Heterocyst_tddec2eACP [cytosol] + Heterocyst_Av_0096

2189. Heterocyst_FA120ACPHi
   Heterocyst_h2o [cytosol] + Heterocyst_ddcaACP [cytosol] => Heterocyst_h [cytosol] + Heterocyst_ACP [cytosol] + Heterocyst_ddca [cytosol] + Heterocyst_Av_4730

2190. Heterocyst_3OAS100
   Heterocyst_h [cytosol] + Heterocyst_malACP [cytosol] + Heterocyst_ocACP [cytosol] => Heterocyst_co2 [cytosol] + Heterocyst_ACP [cytosol] + Heterocyst_3odecACP [cytosol] + Heterocyst_Av_1238

2191. Heterocyst_3OAS100
   Heterocyst_h [cytosol] + Heterocyst_malACP [cytosol] + Heterocyst_ocACP [cytosol] => Heterocyst_co2 [cytosol] + Heterocyst_ACP [cytosol] + Heterocyst_3odecACP [cytosol] + Heterocyst_Av_3646

2192. Heterocyst_EAR100y
   Heterocyst_h [cytosol] + Heterocyst_nadph [cytosol] + Heterocyst_tdec2eACP [cytosol] => Heterocyst_nadp [cytosol] + Heterocyst_dcaACP [cytosol] + Heterocyst_Av_3284

2193. Heterocyst_3OAS120
   Heterocyst_h [cytosol] + Heterocyst_malACP [cytosol] + Heterocyst_dcaACP [cytosol] => Heterocyst_co2 [cytosol] + Heterocyst_ACP [cytosol] + Heterocyst_3oddecACP [cytosol] + Heterocyst_Av_1238

2194. Heterocyst_3OAS120
   Heterocyst_h [cytosol] + Heterocyst_malACP [cytosol] + Heterocyst_dcaACP [cytosol] => Heterocyst_co2 [cytosol] + Heterocyst_ACP [cytosol] + Heterocyst_3oddecACP [cytosol] + Heterocyst_Av_3646

2195. Heterocyst_3OAR140_b
   Heterocyst_nadp [cytosol] + Heterocyst_3hmrsACP [cytosol] => Heterocyst_h [cytosol] + Heterocyst_nadph [cytosol] + Heterocyst_3omrsACP [cytosol] + Heterocyst_Av_0311

2196. Heterocyst_3OAR140_f
   Heterocyst_h [cytosol] + Heterocyst_nadph [cytosol] + Heterocyst_3omrsACP [cytosol] => Heterocyst_nadp [cytosol] + Heterocyst_3hmrsACP [cytosol] + Heterocyst_Av_0311

2197. Heterocyst_3OAR140_b
   Heterocyst_nadp [cytosol] + Heterocyst_3hmrsACP [cytosol] => Heterocyst_h [cytosol] + Heterocyst_nadph [cytosol] + Heterocyst_3omrsACP [cytosol] + Heterocyst_Av_1572

2198. Heterocyst_3OAR140_f
   Heterocyst_h [cytosol] + Heterocyst_nadph [cytosol] + Heterocyst_3omrsACP [cytosol] => Heterocyst_nadp [cytosol] + Heterocyst_3hmrsACP [cytosol] + Heterocyst_Av_1572

2199. Heterocyst_3OAR140_b
   Heterocyst_nadp [cytosol] + Heterocyst_3hmrsACP [cytosol] => Heterocyst_h [cytosol] + Heterocyst_nadph [cytosol] + Heterocyst_3omrsACP [cytosol] + Heterocyst_Av_2965

2200. Heterocyst_3OAR140_f
   Heterocyst_h [cytosol] + Heterocyst_nadph [cytosol] + Heterocyst_3omrsACP [cytosol] => Heterocyst_nadp [cytosol] + Heterocyst_3hmrsACP [cytosol] + Heterocyst_Av_2965

2201. Heterocyst_3OAR140_b
   Heterocyst_nadp [cytosol] + Heterocyst_3hmrsACP [cytosol] => Heterocyst_h [cytosol] + Heterocyst_nadph [cytosol] + Heterocyst_3omrsACP [cytosol] + Heterocyst_Av_3459

2202. Heterocyst_3OAR140_f
   Heterocyst_h [cytosol] + Heterocyst_nadph [cytosol] + Heterocyst_3omrsACP [cytosol] => Heterocyst_nadp [cytosol] + Heterocyst_3hmrsACP [cytosol] + Heterocyst_Av_3459

2203. Heterocyst_3OAR140_b
   Heterocyst_nadp [cytosol] + Heterocyst_3hmrsACP [cytosol] => Heterocyst_h [cytosol] + Heterocyst_nadph [cytosol] + Heterocyst_3omrsACP [cytosol] + Heterocyst_Av_3764

2204. Heterocyst_3OAR140_f
   Heterocyst_h [cytosol] + Heterocyst_nadph [cytosol] + Heterocyst_3omrsACP [cytosol] => Heterocyst_nadp [cytosol] + Heterocyst_3hmrsACP [cytosol] + Heterocyst_Av_3764

2205. Heterocyst_3HAD140
   Heterocyst_3hmrsACP [cytosol] => Heterocyst_h2o [cytosol] + Heterocyst_tmrs2eACP [cytosol] + Heterocyst_Av_0096

2206. Heterocyst_FA140ACPHi
   Heterocyst_h2o [cytosol] + Heterocyst_myrsACP [cytosol] => Heterocyst_h [cytosol] + Heterocyst_ACP [cytosol] + Heterocyst_ttdca [cytosol] + Heterocyst_Av_3990

2207. Heterocyst_3OAS121
   Heterocyst_h [cytosol] + Heterocyst_malACP [cytosol] + Heterocyst_cdec3eACP [cytosol] => Heterocyst_co2 [cytosol] + Heterocyst_ACP [cytosol] + Heterocyst_3ocddec5eACP [cytosol] + Heterocyst_Av_1238

2208. Heterocyst_3OAR121
   Heterocyst_h [cytosol] + Heterocyst_nadph [cytosol] + Heterocyst_3ocddec5eACP [cytosol] => Heterocyst_nadp [cytosol] + Heterocyst_3hcddec5eACP [cytosol] + Heterocyst_Av_0311

2209. Heterocyst_3HAD121
   Heterocyst_3hcddec5eACP [cytosol] => Heterocyst_h2o [cytosol] + Heterocyst_t3c5ddeceACP [cytosol] + Heterocyst_Av_0096

2210. Heterocyst_FA140ACPHi
   Heterocyst_h2o [cytosol] + Heterocyst_myrsACP [cytosol] => Heterocyst_h [cytosol] + Heterocyst_ACP [cytosol] + Heterocyst_ttdca [cytosol] + Heterocyst_Av_4730

2211. Heterocyst_3OAS121
   Heterocyst_h [cytosol] + Heterocyst_malACP [cytosol] + Heterocyst_cdec3eACP [cytosol] => Heterocyst_co2 [cytosol] + Heterocyst_ACP [cytosol] + Heterocyst_3ocddec5eACP [cytosol] + Heterocyst_Av_3646

2212. Heterocyst_3OAR121
   Heterocyst_h [cytosol] + Heterocyst_nadph [cytosol] + Heterocyst_3ocddec5eACP [cytosol] => Heterocyst_nadp [cytosol] + Heterocyst_3hcddec5eACP [cytosol] + Heterocyst_Av_1572

2213. Heterocyst_3OAR160_b
   Heterocyst_nadp [cytosol] + Heterocyst_3hpalmACP [cytosol] => Heterocyst_h [cytosol] + Heterocyst_nadph [cytosol] + Heterocyst_3opalmACP [cytosol] + Heterocyst_Av_0311

2214. Heterocyst_3OAR160_f
   Heterocyst_h [cytosol] + Heterocyst_nadph [cytosol] + Heterocyst_3opalmACP [cytosol] => Heterocyst_nadp [cytosol] + Heterocyst_3hpalmACP [cytosol] + Heterocyst_Av_0311

2215. Heterocyst_3OAR160_b
   Heterocyst_nadp [cytosol] + Heterocyst_3hpalmACP [cytosol] => Heterocyst_h [cytosol] + Heterocyst_nadph [cytosol] + Heterocyst_3opalmACP [cytosol] + Heterocyst_Av_1572

2216. Heterocyst_3OAR160_f
   Heterocyst_h [cytosol] + Heterocyst_nadph [cytosol] + Heterocyst_3opalmACP [cytosol] => Heterocyst_nadp [cytosol] + Heterocyst_3hpalmACP [cytosol] + Heterocyst_Av_1572

2217. Heterocyst_3OAR160_b
   Heterocyst_nadp [cytosol] + Heterocyst_3hpalmACP [cytosol] => Heterocyst_h [cytosol] + Heterocyst_nadph [cytosol] + Heterocyst_3opalmACP [cytosol] + Heterocyst_Av_2965

2218. Heterocyst_3OAR160_f
   Heterocyst_h [cytosol] + Heterocyst_nadph [cytosol] + Heterocyst_3opalmACP [cytosol] => Heterocyst_nadp [cytosol] + Heterocyst_3hpalmACP [cytosol] + Heterocyst_Av_2965

2219. Heterocyst_3OAR160_b
   Heterocyst_nadp [cytosol] + Heterocyst_3hpalmACP [cytosol] => Heterocyst_h [cytosol] + Heterocyst_nadph [cytosol] + Heterocyst_3opalmACP [cytosol] + Heterocyst_Av_3459

2220. Heterocyst_3OAR160_f
   Heterocyst_h [cytosol] + Heterocyst_nadph [cytosol] + Heterocyst_3opalmACP [cytosol] => Heterocyst_nadp [cytosol] + Heterocyst_3hpalmACP [cytosol] + Heterocyst_Av_3459

2221. Heterocyst_3OAR160_b
   Heterocyst_nadp [cytosol] + Heterocyst_3hpalmACP [cytosol] => Heterocyst_h [cytosol] + Heterocyst_nadph [cytosol] + Heterocyst_3opalmACP [cytosol] + Heterocyst_Av_3764

2222. Heterocyst_3OAR160_f
   Heterocyst_h [cytosol] + Heterocyst_nadph [cytosol] + Heterocyst_3opalmACP [cytosol] => Heterocyst_nadp [cytosol] + Heterocyst_3hpalmACP [cytosol] + Heterocyst_Av_3764

2223. Heterocyst_3HAD160
   Heterocyst_3hpalmACP [cytosol] => Heterocyst_h2o [cytosol] + Heterocyst_tpalm2eACP [cytosol] + Heterocyst_Av_0096

2224. Heterocyst_FA141ACPHi
   Heterocyst_h2o [cytosol] + Heterocyst_tdeACP [cytosol] => Heterocyst_h [cytosol] + Heterocyst_ACP [cytosol] + Heterocyst_ttdcea [cytosol] + Heterocyst_Av_3990

2225. Heterocyst_3OAR121
   Heterocyst_h [cytosol] + Heterocyst_nadph [cytosol] + Heterocyst_3ocddec5eACP [cytosol] => Heterocyst_nadp [cytosol] + Heterocyst_3hcddec5eACP [cytosol] + Heterocyst_Av_2965

2226. Heterocyst_3OAR180_b
   Heterocyst_nadp [cytosol] + Heterocyst_3hoctaACP [cytosol] => Heterocyst_h [cytosol] + Heterocyst_nadph [cytosol] + Heterocyst_3ooctdACP [cytosol] + Heterocyst_Av_0311

2227. Heterocyst_3OAR180_f
   Heterocyst_h [cytosol] + Heterocyst_nadph [cytosol] + Heterocyst_3ooctdACP [cytosol] => Heterocyst_nadp [cytosol] + Heterocyst_3hoctaACP [cytosol] + Heterocyst_Av_0311

2228. Heterocyst_3OAR180_b
   Heterocyst_nadp [cytosol] + Heterocyst_3hoctaACP [cytosol] => Heterocyst_h [cytosol] + Heterocyst_nadph [cytosol] + Heterocyst_3ooctdACP [cytosol] + Heterocyst_Av_1572

2229. Heterocyst_3OAR180_f
   Heterocyst_h [cytosol] + Heterocyst_nadph [cytosol] + Heterocyst_3ooctdACP [cytosol] => Heterocyst_nadp [cytosol] + Heterocyst_3hoctaACP [cytosol] + Heterocyst_Av_1572

2230. Heterocyst_3OAR180_b
   Heterocyst_nadp [cytosol] + Heterocyst_3hoctaACP [cytosol] => Heterocyst_h [cytosol] + Heterocyst_nadph [cytosol] + Heterocyst_3ooctdACP [cytosol] + Heterocyst_Av_2965

2231. Heterocyst_3OAR180_f
   Heterocyst_h [cytosol] + Heterocyst_nadph [cytosol] + Heterocyst_3ooctdACP [cytosol] => Heterocyst_nadp [cytosol] + Heterocyst_3hoctaACP [cytosol] + Heterocyst_Av_2965

2232. Heterocyst_3OAR180_b
   Heterocyst_nadp [cytosol] + Heterocyst_3hoctaACP [cytosol] => Heterocyst_h [cytosol] + Heterocyst_nadph [cytosol] + Heterocyst_3ooctdACP [cytosol] + Heterocyst_Av_3459

2233. Heterocyst_3OAR180_f
   Heterocyst_h [cytosol] + Heterocyst_nadph [cytosol] + Heterocyst_3ooctdACP [cytosol] => Heterocyst_nadp [cytosol] + Heterocyst_3hoctaACP [cytosol] + Heterocyst_Av_3459

2234. Heterocyst_3OAR180_b
   Heterocyst_nadp [cytosol] + Heterocyst_3hoctaACP [cytosol] => Heterocyst_h [cytosol] + Heterocyst_nadph [cytosol] + Heterocyst_3ooctdACP [cytosol] + Heterocyst_Av_3764

2235. Heterocyst_3OAR180_f
   Heterocyst_h [cytosol] + Heterocyst_nadph [cytosol] + Heterocyst_3ooctdACP [cytosol] => Heterocyst_nadp [cytosol] + Heterocyst_3hoctaACP [cytosol] + Heterocyst_Av_3764

2236. Heterocyst_3HAD180
   Heterocyst_3hoctaACP [cytosol] => Heterocyst_h2o [cytosol] + Heterocyst_toctd2eACP [cytosol] + Heterocyst_Av_0096

2237. Heterocyst_FA141ACPHi
   Heterocyst_h2o [cytosol] + Heterocyst_tdeACP [cytosol] => Heterocyst_h [cytosol] + Heterocyst_ACP [cytosol] + Heterocyst_ttdcea [cytosol] + Heterocyst_Av_4730

2238. Heterocyst_3OAR121
   Heterocyst_h [cytosol] + Heterocyst_nadph [cytosol] + Heterocyst_3ocddec5eACP [cytosol] => Heterocyst_nadp [cytosol] + Heterocyst_3hcddec5eACP [cytosol] + Heterocyst_Av_3459

2239. Heterocyst_G3PD2_f
   Heterocyst_nadp [cytosol] + Heterocyst_glyc3p [cytosol] => Heterocyst_h [cytosol] + Heterocyst_dhap [cytosol] + Heterocyst_nadph [cytosol] + Heterocyst_Av_1163

2240. Heterocyst_QULNS
   Heterocyst_dhap [cytosol] + Heterocyst_iasp [cytosol] => Heterocyst_pi [cytosol] + 2 Heterocyst_h2o [cytosol] + Heterocyst_quln [cytosol] + Heterocyst_Av_1991

2241. Heterocyst_FA160ACPHi
   Heterocyst_h2o [cytosol] + Heterocyst_palmACP [cytosol] => Heterocyst_h [cytosol] + Heterocyst_ACP [cytosol] + Heterocyst_hdca [cytosol] + Heterocyst_Av_3990

2242. Heterocyst_3OAR121
   Heterocyst_h [cytosol] + Heterocyst_nadph [cytosol] + Heterocyst_3ocddec5eACP [cytosol] => Heterocyst_nadp [cytosol] + Heterocyst_3hcddec5eACP [cytosol] + Heterocyst_Av_3764

2243. Heterocyst_SSALyr_f
   Heterocyst_h2o [cytosol] + Heterocyst_nadp [cytosol] + Heterocyst_sucsal [cytosol] => 2 Heterocyst_h [cytosol] + Heterocyst_nadph [cytosol] + Heterocyst_succ [cytosol] + Heterocyst_Av_3534

2244. Heterocyst_EAR120y
   Heterocyst_h [cytosol] + Heterocyst_nadph [cytosol] + Heterocyst_tddec2eACP [cytosol] => Heterocyst_nadp [cytosol] + Heterocyst_ddcaACP [cytosol] + Heterocyst_Av_3284

2245. Heterocyst_3OAS140
   Heterocyst_h [cytosol] + Heterocyst_malACP [cytosol] + Heterocyst_ddcaACP [cytosol] => Heterocyst_co2 [cytosol] + Heterocyst_ACP [cytosol] + Heterocyst_3omrsACP [cytosol] + Heterocyst_Av_1238

2246. Heterocyst_3OAS140
   Heterocyst_h [cytosol] + Heterocyst_malACP [cytosol] + Heterocyst_ddcaACP [cytosol] => Heterocyst_co2 [cytosol] + Heterocyst_ACP [cytosol] + Heterocyst_3omrsACP [cytosol] + Heterocyst_Av_3646

2247. Heterocyst_HSDy_f
   Heterocyst_nadp [cytosol] + Heterocyst_hom-L [cytosol] => Heterocyst_h [cytosol] + Heterocyst_nadph [cytosol] + Heterocyst_aspsa [cytosol] + Heterocyst_Av_0783

2248. Heterocyst_DHDPS
   Heterocyst_pyr [cytosol] + Heterocyst_aspsa [cytosol] => Heterocyst_h [cytosol] + 2 Heterocyst_h2o [cytosol] + Heterocyst_23dhdp [cytosol] + Heterocyst_Av_3607

2249. Heterocyst_DHDPRy
   Heterocyst_h [cytosol] + Heterocyst_nadph [cytosol] + Heterocyst_23dhdp [cytosol] => Heterocyst_nadp [cytosol] + Heterocyst_thdp [cytosol] + Heterocyst_Av_0474

2250. Heterocyst_PACALDOR_f
   Heterocyst_h2o [cytosol] + Heterocyst_nadp [cytosol] + Heterocyst_pacald [cytosol] => 2 Heterocyst_h [cytosol] + Heterocyst_nadph [cytosol] + Heterocyst_pac [cytosol] + Heterocyst_Av_3615

2251. Heterocyst_EAR121y
   Heterocyst_h [cytosol] + Heterocyst_nadph [cytosol] + Heterocyst_t3c5ddeceACP [cytosol] => Heterocyst_nadp [cytosol] + Heterocyst_cddec5eACP [cytosol] + Heterocyst_Av_3284

2252. Heterocyst_3OAS141
   Heterocyst_h [cytosol] + Heterocyst_malACP [cytosol] + Heterocyst_cddec5eACP [cytosol] => Heterocyst_co2 [cytosol] + Heterocyst_ACP [cytosol] + Heterocyst_3ocmrs7eACP [cytosol] + Heterocyst_Av_1238

2253. Heterocyst_3OAR141
   Heterocyst_h [cytosol] + Heterocyst_nadph [cytosol] + Heterocyst_3ocmrs7eACP [cytosol] => Heterocyst_nadp [cytosol] + Heterocyst_3hcmrs7eACP [cytosol] + Heterocyst_Av_0311

2254. Heterocyst_3HAD141
   Heterocyst_3hcmrs7eACP [cytosol] => Heterocyst_h2o [cytosol] + Heterocyst_t3c7mrseACP [cytosol] + Heterocyst_Av_0096

2255. Heterocyst_FA160ACPHi
   Heterocyst_h2o [cytosol] + Heterocyst_palmACP [cytosol] => Heterocyst_h [cytosol] + Heterocyst_ACP [cytosol] + Heterocyst_hdca [cytosol] + Heterocyst_Av_4730

2256. Heterocyst_3OAS141
   Heterocyst_h [cytosol] + Heterocyst_malACP [cytosol] + Heterocyst_cddec5eACP [cytosol] => Heterocyst_co2 [cytosol] + Heterocyst_ACP [cytosol] + Heterocyst_3ocmrs7eACP [cytosol] + Heterocyst_Av_3646

2257. Heterocyst_3OAR141
   Heterocyst_h [cytosol] + Heterocyst_nadph [cytosol] + Heterocyst_3ocmrs7eACP [cytosol] => Heterocyst_nadp [cytosol] + Heterocyst_3hcmrs7eACP [cytosol] + Heterocyst_Av_1572

2258. Heterocyst_4HOXPACDOX_f
   Heterocyst_h2o [cytosol] + Heterocyst_nadp [cytosol] + Heterocyst_4hoxpacd [cytosol] => 2 Heterocyst_h [cytosol] + Heterocyst_nadph [cytosol] + Heterocyst_4hphac [cytosol] + Heterocyst_Av_3615

2259. Heterocyst_4HOXPACDOX_b
   2 Heterocyst_h [cytosol] + Heterocyst_nadph [cytosol] + Heterocyst_4hphac [cytosol] => Heterocyst_h2o [cytosol] + Heterocyst_nadp [cytosol] + Heterocyst_4hoxpacd [cytosol] + Heterocyst_Av_3615

2260. Heterocyst_FA161ACPHi
   Heterocyst_h2o [cytosol] + Heterocyst_hdeACP [cytosol] => Heterocyst_h [cytosol] + Heterocyst_ACP [cytosol] + Heterocyst_hdcea [cytosol] + Heterocyst_Av_3990

2261. Heterocyst_3OAR141
   Heterocyst_h [cytosol] + Heterocyst_nadph [cytosol] + Heterocyst_3ocmrs7eACP [cytosol] => Heterocyst_nadp [cytosol] + Heterocyst_3hcmrs7eACP [cytosol] + Heterocyst_Av_2965

2262. Heterocyst_GTHOr_b
   Heterocyst_nadp [cytosol] + 2 Heterocyst_gthrd [cytosol] => Heterocyst_h [cytosol] + Heterocyst_nadph [cytosol] + Heterocyst_gthox [cytosol] + Heterocyst_Av_2244

2263. Heterocyst_GTHOr_f
   Heterocyst_h [cytosol] + Heterocyst_nadph [cytosol] + Heterocyst_gthox [cytosol] => Heterocyst_nadp [cytosol] + 2 Heterocyst_gthrd [cytosol] + Heterocyst_Av_2244

2264. Heterocyst_PYDXOR_b
   Heterocyst_nadp [cytosol] + Heterocyst_pydxn [cytosol] => Heterocyst_h [cytosol] + Heterocyst_nadph [cytosol] + Heterocyst_pydx [cytosol] + Heterocyst_Av_0134

2265. Heterocyst_3OAR141
   Heterocyst_h [cytosol] + Heterocyst_nadph [cytosol] + Heterocyst_3ocmrs7eACP [cytosol] => Heterocyst_nadp [cytosol] + Heterocyst_3hcmrs7eACP [cytosol] + Heterocyst_Av_3459

2266. Heterocyst_PYDXOR_b
   Heterocyst_nadp [cytosol] + Heterocyst_pydxn [cytosol] => Heterocyst_h [cytosol] + Heterocyst_nadph [cytosol] + Heterocyst_pydx [cytosol] + Heterocyst_Av_3061